AGORA2 Enterococcus faecium E0045: Vitamin B12 metabolism
Organism: Enterococcus faecium E0045
6 reactions.

- ATP + Cobinamide + H+ <=> Adenosyl cobinamide + triphosphate(5-) in the cytosol. Cobinamide adenyltransferase (EC 2.5.1.17), no gene assigned.
- Adenosyl cobinamide + ATP => Adenosyl cobinamide phosphate + ADP + H+ in the cytosol. Adenosyl cobinamide kinase (EC 2.7.1.156), no gene assigned.
- Adenosyl cobinamide phosphate + GTP + H+ => Adenosine-GDP-cobinamide + Diphosphate in the cytosol. Adenosyl cobinamide phosphate guanyltransferase (EC 2.7.1.156), no gene assigned.
- Adenosine-GDP-cobinamide + N1-(alpha-D-ribosyl)-5,6-dimethylbenzimidazole => Adenosylcobalamin + GMP + H+ in the cytosol. Adenosylcobalamin 5-phosphate synthase (EC 3.1.3.73), no gene assigned.
- 2 S-Adenosyl-L-methionine + Coproporphyrinogen III => 2 CO2 + 2 5-Deoxyadenosine + 2 L-methionine + Protoporphyrinogen IX in the cytosol. Oxygen Independent coproporphyrinogen-III oxidase (EC 1.3.99.22), no gene assigned.
- N1-(5-Phospho-alpha-D-ribosyl)-5,6-dimethylbenzimidazole + H2O => phosphate + N1-(alpha-D-ribosyl)-5,6-dimethylbenzimidazole in the cytosol. alpha-ribazole 5-phosphate phosphatase (EC 3.1.3.-), no gene assigned.